247156.8 (emmamglass/ProbioticsAndWomensHealth): Phenylpropanoid biosynthesis
Organism: Nocardia farcinica IFM 10152
4 reactions and 9 genes.
The model file names no subsystems; reactions are grouped by the subsystem or pathway that their identifiers have in BiGG, VMH, KEGG or MetaCyc, so a group may be only a fragment of its pathway.
Gene identifiers with a prefix, such as din:Selin_2041, appear to be sequence matches in KEGG and can belong to other species.

1. phenylacrylic acid decarboxylase, EC 4.1.1.-
   4-Coumarate + H+ → 4-Vinylphenol + CO2  (cytosol)
   Genes: din:Selin_2041

2. rxn02415, EC 4.1.1.-
   Caffeate + H+ → 3,4-Dihydroxystyrene + CO2  (cytosol)
   Genes: din:Selin_2041

3. Beta-D-Glucosyl-2-Coumarinate Glucohydrolase, EC 3.2.1.21
   beta-D-Glucosyl-2-coumarinate + H2O ⇌ 2-Coumarinate + beta-D-Glucose  (cytosol)
   Genes: noa:BKM31_32915 or mfol:DXT68_14260 or nfa:NFA_29580 or lxy:O159_27230 or nfa:NFA_26190 or nfa:NFA_34000

4. S-Adenosyl-L-Methionine:Caffeoyl-Coa 3-O-Methyltransferase, EC 2.1.1.104
   5-Hydroxyferuloyl-CoA + S-Adenosyl-L-methionine ⇌ Sinapoyl-CoA + S-Adenosyl-homocysteine + H+  (cytosol)
   Genes: mhd:Marky_1547 or rrs:RoseRS_2965